Lipoic acid metabolism in Prevotella corporis (metagenomic species pangenome msp_1126)
Subsystem of Gut microbiome atlas model msp_1126, a genome-scale metabolic model of Prevotella corporis (metagenomic species pangenome msp_1126). It holds 3 reactions.
The model file names no subsystems; reactions are grouped by the subsystem or pathway that their identifiers have in BiGG, VMH, KEGG or MetaCyc, so a group may be only a fragment of its pathway.

reaction | equation | compartment | EC | gene rule | PMID
rxn07584: ATP:lipoate adenylyltransferase | ATP + H+ + Lipoate ⇌ PPi + Lipoyl-AMP | cytosol | 2.7.7.63 | - | -
rxn07585 | Lipoyl-AMP + Apoprotein → AMP + H+ + Protein N6-(lipoyl)lysine | cytosol | 2.7.7.63 | - | -
rxn14033: protein N6-(octanoyl)lysine:sulfur sulfurtransferase | 2 S-Adenosyl-L-methionine + 2 S + Protein N6-(octanoyl)lysine → 2 L-Methionine + 2 5'-Deoxyadenosine + Protein N6-(lipoyl)lysine | cytosol | 2.8.1.8 | - | -